# Cardiolipin Biosynthesis CL(16:0/18:0/18:2(9Z,11Z)/i-22:0) (SMP0238082)

Organism: Homo sapiens
Category: Metabolite Pathway / Metabolic

## Description
Cardiolipin (CL) is an important component of the inner mitochondrial membrane where it constitutes about 20% of the total lipid composition. It is essential for the optimal function of numerous enzymes that are involved in mitochondrial energy metabolism (Wikipedia). Cardiolipin biosynthesis occurs mainly in the mitochondria, but there also exists an alternative synthesis route for CDP-diacylglycerol that takes place in the endoplasmic reticulum. This second route may supplement this pathway. All membrane-localized enzymes are coloured dark green in the image. First, dihydroxyacetone phosphate (or glycerone phosphate) from glycolysis is used by the cytosolic enzyme glycerol-3-phosphate dehydrogenase [NAD(+)] to synthesize sn-glycerol 3-phosphate. Second, the mitochondrial outer membrane enzyme glycerol-3-phosphate acyltransferase esterifies an acyl-group to the sn-1 position of sn-glycerol 3-phosphate to form 1-acyl-sn-glycerol 3-phosphate (lysophosphatidic acid or LPA). Third, the enzyme 1-acyl-sn-glycerol-3-phosphate acyltransferase converts LPA into phosphatidic acid (PA or 1,2-diacyl-sn-glycerol 3-phosphate) by esterifying an acyl-group to the sn-2 position of the glycerol backbone. PA is then transferred to the inner mitochondrial membrane to continue cardiolipin synthesis. Fourth, magnesium-dependent phosphatidate cytidylyltransferase catalyzes the conversion of PA into CDP-diacylglycerol. Fifth, CDP-diacylglycerol--glycerol-3-phosphate 3-phosphatidyltransferase synthesizes phosphatidylglycerophosphate (PGP). Sixth, phosphatidylglycerophosphatase and protein-tyrosine phosphatase dephosphorylates PGP to form phosphatidylglycerol (PG). Last, cardiolipin synthase catalyzes the synthesis of cardiolipin by transferring a phosphatidyl group from a second CDP-diacylglycerol to PG. It requires a divalent metal cation cofactor.

## Reactions among these elements
1. Dihydroxyacetone phosphate + NADH => Glycerol 3-phosphate + NAD; catalysed by Glycerol-3-phosphate dehydrogenase [NAD(+)], cytoplasmic (GPD1)
2. LysoPA(16:0/0:0) + Stearoyl-CoA => PA(16:0/18:0) + Coenzyme A; catalysed by 1-Acyl-sn-glycerol-3-phosphate acyltransferase epsilon (AGPAT5)
3. Cytidine triphosphate + PA(16:0/18:0) => Pyrophosphate + CDP-DG(16:0/18:0); catalysed by Phosphatidate cytidylyltransferase 2 (CDS2)
4. CDP-DG(16:0/18:0) + Glycerol 3-phosphate => PGP(16:0/18:0) + Cytidine monophosphate; catalysed by CDP-diacylglycerol--glycerol-3-phosphate 3-phosphatidyltransferase, mitochondrial (PGS1)

## Proteins
Glycerol-3-phosphate dehydrogenase [NAD(+)], cytoplasmic (GPD1, P21695); 1-Acyl-sn-glycerol-3-phosphate acyltransferase epsilon (AGPAT5, Q9NUQ2); Phosphatidate cytidylyltransferase 2 (CDS2, O95674); CDP-diacylglycerol--glycerol-3-phosphate 3-phosphatidyltransferase, mitochondrial (PGS1, Q32NB8); Phosphatidylglycerophosphatase and protein-tyrosine phosphatase 1 (PTPMT1, Q8WUK0); Cardiolipin synthase (CRLS1, Q9UJA2); Glycerol-3-phosphate acyltransferase

## Genes in the diagram
GPAM

## Metabolites
CDP-DG(16:0/18:0); CDP-DG(18:2(9Z,11Z)/i-22:0); Coenzyme A; Cytidine monophosphate; Cytidine triphosphate; Dihydroxyacetone phosphate; Glycerol 3-phosphate; Hydrogen Ion; LysoPA(16:0/0:0); NAD; NADH; PA(16:0/18:0); PG(16:0/16:0); PGP(16:0/18:0); Phosphate; Pyrophosphate; Stearoyl-CoA; Water

## References
PMID 16678169, PMID 21173190, PMID 22409430, PMID 16460752, PMID 24549054, PMID 7772607, PMID 14702039, PMID 17974005